long-chain fatty acid activation in an organism or community that the file does not name
Subsystem of BC (cumbof/muODE), a genome-scale metabolic model of an organism or community that the file does not name. It holds 33 reactions and 3 genes.

1. Butanoate:CoA ligase (AMP-forming), EC 6.2.1.2, 6.2.1.3
   ATP + CoA + Butyrate => H+ + AMP + PPi + Butyryl-CoA  (cytosol)
   Genes: CP022412_2_1114 or CP022412_2_421 or CP022412_2_980

2. Palmitate:CoA ligase (AMP-forming), EC 6.2.1.2, 6.2.1.3
   ATP + CoA + Palmitate => H+ + AMP + PPi + Palmitoyl-CoA  (cytosol)
   Genes: CP022412_2_1114 or CP022412_2_421 or CP022412_2_980

3. FACOAL140(ISO), EC 6.2.1.2, 6.2.1.3
   ATP + CoA + fa1 => AMP + PPi + fa1coa  (cytosol)
   Genes: CP022412_2_1114 or CP022412_2_421 or CP022412_2_980

4. FACOAL150(anteiso), EC 6.2.1.2, 6.2.1.3
   ATP + CoA + fa4 => AMP + PPi + fa4coa  (cytosol)
   Genes: CP022412_2_1114 or CP022412_2_421 or CP022412_2_980

5. FACOAL150(ISO), EC 6.2.1.2, 6.2.1.3
   ATP + CoA + fa3 => AMP + PPi + fa3coa  (cytosol)
   Genes: CP022412_2_1114 or CP022412_2_421 or CP022412_2_980

6. FACOAL160(ISO), EC 6.2.1.2, 6.2.1.3
   ATP + CoA + fa6 => AMP + PPi + fa6coa  (cytosol)
   Genes: CP022412_2_1114 or CP022412_2_421 or CP022412_2_980

7. FACOAL170(anteiso), EC 6.2.1.2, 6.2.1.3
   ATP + CoA + fa12 => AMP + PPi + fa12coa  (cytosol)
   Genes: CP022412_2_1114 or CP022412_2_421 or CP022412_2_980

8. FACOAL170(ISO), EC 6.2.1.2, 6.2.1.3
   ATP + CoA + fa11 => AMP + PPi + fa11coa  (cytosol)
   Genes: CP022412_2_1114 or CP022412_2_421 or CP022412_2_980

9. acyl-coenzyme A ligase, EC 6.2.1.2, 6.2.1.3
   ATP + CoA + Myristic acid => H+ + AMP + PPi + Myristoyl-CoA  (cytosol)
   Genes: CP022412_2_1114 or CP022412_2_421 or CP022412_2_980

10. fatty-acid-CoA ligase (decanoate transport via vectoral Co-A coupling), EC 6.2.1.2, 6.2.1.3
   ATP [cytosol] + CoA [cytosol] + H+ [extracellular space] + Decanoate [extracellular space] => 2 H+ [cytosol] + AMP [cytosol] + PPi [cytosol] + Decanoyl-CoA [cytosol]
   Genes: CP022412_2_1114 or CP022412_2_421 or CP022412_2_980

11. fatty-acid-CoA ligase (dodecanoate transport via vectoral Co-A coupling), EC 6.2.1.2, 6.2.1.3
   ATP [cytosol] + CoA [cytosol] + H+ [extracellular space] + ddca [extracellular space] => 2 H+ [cytosol] + AMP [cytosol] + PPi [cytosol] + Lauroyl-CoA [cytosol]
   Genes: CP022412_2_1114 or CP022412_2_421 or CP022412_2_980

12. fatty-acid-CoA ligase (tetradecanoate transport via vectoral Co-A coupling), EC 6.2.1.2, 6.2.1.3
   ATP [cytosol] + CoA [cytosol] + H+ [extracellular space] + Myristic acid [extracellular space] => 2 H+ [cytosol] + AMP [cytosol] + PPi [cytosol] + Myristoyl-CoA [cytosol]
   Genes: CP022412_2_1114 or CP022412_2_421 or CP022412_2_980

13. fatty-acid-CoA ligase (tetradecenoate transport via vectoral Co-A coupling), EC 6.2.1.2, 6.2.1.3
   ATP [cytosol] + CoA [cytosol] + H+ [extracellular space] + tetradecenoate [extracellular space] => H+ [cytosol] + AMP [cytosol] + PPi [cytosol] + Tetradecenoyl-CoA [cytosol]
   Genes: CP022412_2_1114 or CP022412_2_421 or CP022412_2_980

14. fatty-acid-CoA ligase (hexadecanoate transport via vectoral Co-A coupling), EC 6.2.1.2, 6.2.1.3
   ATP [cytosol] + CoA [cytosol] + H+ [extracellular space] + Palmitate [extracellular space] => 2 H+ [cytosol] + AMP [cytosol] + PPi [cytosol] + Palmitoyl-CoA [cytosol]
   Genes: CP022412_2_1114 or CP022412_2_421 or CP022412_2_980

15. fatty-acid-CoA ligase (hexadecenoate transport via vectoral Co-A coupling), EC 6.2.1.2, 6.2.1.3
   ATP [cytosol] + CoA [cytosol] + H+ [extracellular space] + hexadecenoate [extracellular space] => H+ [cytosol] + AMP [cytosol] + PPi [cytosol] + Hexadecenoyl-CoA [cytosol]
   Genes: CP022412_2_1114 or CP022412_2_421 or CP022412_2_980

16. fatty-acid-CoA ligase (octadecanoate transport via vectoral Co-A coupling), EC 6.2.1.2, 6.2.1.3
   ATP [cytosol] + CoA [cytosol] + H+ [extracellular space] + ocdca [extracellular space] => 2 H+ [cytosol] + AMP [cytosol] + PPi [cytosol] + strcoa [cytosol]
   Genes: CP022412_2_1114 or CP022412_2_421 or CP022412_2_980

17. fatty-acid-CoA ligase (octadecenoate transport via vectoral Co-A coupling), EC 6.2.1.2, 6.2.1.3
   ATP [cytosol] + CoA [cytosol] + H+ [extracellular space] + octadecenoate [extracellular space] => H+ [cytosol] + AMP [cytosol] + PPi [cytosol] + Octadecenoyl-CoA [cytosol]
   Genes: CP022412_2_1114 or CP022412_2_421 or CP022412_2_980

18. fatty-acid-CoA ligase (hexanoate transport via vectoral Co-A coupling), EC 6.2.1.2, 6.2.1.3
   ATP [cytosol] + CoA [cytosol] + H+ [extracellular space] + Hexanoate [extracellular space] => 2 H+ [cytosol] + AMP [cytosol] + PPi [cytosol] + Hexanoyl-CoA [cytosol]
   Genes: CP022412_2_1114 or CP022412_2_421 or CP022412_2_980

19. fatty-acid-CoA ligase (octanoate transport via vectoral Co-A coupling), EC 6.2.1.2, 6.2.1.3
   ATP [cytosol] + CoA [cytosol] + H+ [extracellular space] + octanoate [extracellular space] => 2 H+ [cytosol] + AMP [cytosol] + PPi [cytosol] + Octanoyl-CoA [cytosol]
   Genes: CP022412_2_1114 or CP022412_2_421 or CP022412_2_980

20. octanoyl-CoA ligase, EC 6.2.1.2, 6.2.1.3
   ATP + CoA + octanoate => H+ + AMP + PPi + Octanoyl-CoA  (cytosol)
   Genes: CP022412_2_1114 or CP022412_2_421 or CP022412_2_980

21. fatty-acid--CoA ligase (octadecynoate), EC 6.2.1.2, 6.2.1.3
   ATP + CoA + octadecynoate => AMP + PPi + Octadecynoyl-CoA  (cytosol)
   Genes: CP022412_2_1114 or CP022412_2_421 or CP022412_2_980

22. acyl-coenzyme A ligase, EC 6.2.1.2, 6.2.1.3
   ATP + CoA + ocdca => H+ + AMP + PPi + strcoa  (cytosol)
   Genes: CP022412_2_1114 or CP022412_2_421 or CP022412_2_980

23. acyl-coenzyme A ligase, EC 6.2.1.2, 6.2.1.3
   ATP + CoA + ddca => H+ + AMP + PPi + Lauroyl-CoA  (cytosol)
   Genes: CP022412_2_1114 or CP022412_2_421 or CP022412_2_980

24. fatty-acid--CoA ligase (decanoate), peroxisomal, EC 6.2.1.2, 6.2.1.3
   ATP + CoA + Decanoate => H+ + AMP + PPi + Decanoyl-CoA  (cytosol)
   Genes: CP022412_2_1114 or CP022412_2_421 or CP022412_2_980

25. fatty-acid--CoA ligase (Iso-C16:1), EC 6.2.1.2, 6.2.1.3
   ATP + CoA + Fatty acid (Iso-C16:1) <=> H+ + AMP + PPi + Iso-C16:1 CoA  (cytosol)
   Genes: CP022412_2_1114 or CP022412_2_421 or CP022412_2_980

26. fatty-acid--CoA ligase (anteiso-C17:1), EC 6.2.1.2, 6.2.1.3
   ATP + CoA + Fatty acid (Anteiso-C17:1) <=> H+ + AMP + PPi + Anteiso-C17:1 CoA  (cytosol)
   Genes: CP022412_2_1114 or CP022412_2_421 or CP022412_2_980

27. fatty-acid--CoA ligase (Iso-C17:1), EC 6.2.1.2, 6.2.1.3
   ATP + CoA + Fatty acid (Iso-C17:1) <=> H+ + AMP + PPi + Iso-C17:1 CoA  (cytosol)
   Genes: CP022412_2_1114 or CP022412_2_421 or CP022412_2_980

28. fatty-acid--CoA ligase (Iso-C14:0), EC 6.2.1.2, 6.2.1.3
   ATP + CoA + fa1 => AMP + PPi + Iso-C14:0 CoA  (cytosol)
   Genes: CP022412_2_1114 or CP022412_2_421 or CP022412_2_980

29. fatty-acid--CoA ligase (anteiso-C15:0), EC 6.2.1.2, 6.2.1.3
   ATP + CoA + fa4 => AMP + PPi + Anteiso-C15:0 CoA  (cytosol)
   Genes: CP022412_2_1114 or CP022412_2_421 or CP022412_2_980

30. fatty-acid--CoA ligase (Iso-C15:0), EC 6.2.1.2, 6.2.1.3
   ATP + CoA + fa3 => AMP + PPi + Iso-C15:0 CoA  (cytosol)
   Genes: CP022412_2_1114 or CP022412_2_421 or CP022412_2_980

31. fatty-acid--CoA ligase (Iso-C16:0), EC 6.2.1.2, 6.2.1.3
   ATP + CoA + fa6 => AMP + PPi + Iso-C16:0 CoA  (cytosol)
   Genes: CP022412_2_1114 or CP022412_2_421 or CP022412_2_980

32. fatty-acid--CoA ligase (Iso-C17:0), EC 6.2.1.2, 6.2.1.3
   ATP + CoA + fa11 => AMP + PPi + Iso-C17:0 CoA  (cytosol)
   Genes: CP022412_2_1114 or CP022412_2_421 or CP022412_2_980

33. acyl coa transferase (c18:1(c9)), EC 6.2.1.2, 6.2.1.3
   ATP + CoA + Oleate => H+ + AMP + PPi + cis-octadec-9-enoyl-coa  (cytosol)
   Genes: CP022412_2_1114 or CP022412_2_421 or CP022412_2_980

Genes: CP022412_2_1114, CP022412_2_421, CP022412_2_980